Btheta.tcds.top5.gramNegN.cim8.manual (NoraBeier/cAAMsGEMs_of_SIHUMIx): Cell Envelope Biosynthesis
Organism: an organism or community that the file does not name
40 reactions and 24 genes.
The model file names no subsystems; reactions are grouped by the subsystem or pathway that their identifiers have in BiGG, VMH, KEGG or MetaCyc, so a group may be only a fragment of its pathway.

1. 3-hydroxyacyl-[acyl-carrier-protein] dehydratase (n-C14:0), EC 2.3.1.-, 2.3.1.85, 2.3.1.86, 4.2.1.59, 4.2.1.61
   (R)-3-Hydroxytetradecanoyl-[acyl-carrier protein] => H2O + Trans-Tetradec-2-enoyl-[acyl-carrier protein]  (cytosol)
   KEGG R04568; MetaNetX MNXR94879

2. Enoyl-[acyl-carrier-protein] reductase (NADH) (n-C14:0), EC 2.3.1.-
   H+ + Nicotinamide adenine dinucleotide - reduced + Trans-Tetradec-2-enoyl-[acyl-carrier protein] => Myristoyl-ACP (n-C14:0ACP) + Nicotinamide adenine dinucleotide  (cytosol)
   Genes: lcl_CP040530_1_prot_QMW88532_1_4298
   MetaNetX MNXR97851

3. 3-oxoacyl-[acyl-carrier-protein] reductase (n-C4:0), EC 1.1.1.100
   Acetoacetyl-ACP + H+ + Nicotinamide adenine dinucleotide phosphate - reduced <=> (3R)-3-Hydroxyacyl-[acyl-carrier protein] + Nicotinamide adenine dinucleotide phosphate  (cytosol)
   Genes: lcl_CP040530_1_prot_QMW84831_1_244 or lcl_CP040530_1_prot_QMW86141_1_1675
   MetaNetX MNXR94950

4. 3-hydroxyacyl-[acyl-carrier-protein] dehydratase (n-C4:0), EC 4.2.1.58
   (3R)-3-Hydroxyacyl-[acyl-carrier protein] => But-2-enoyl-[acyl-carrier protein] + H2O  (cytosol)
   MetaNetX MNXR94885

5. Acyl-[acyl-carrier-protein] synthetase (n-C14:0), EC 6.2.1.20
   Acyl carrier protein + ATP + Tetradecanoate (n-C14:0) => AMP + Myristoyl-ACP (n-C14:0ACP) + Diphosphate  (cytosol)
   Genes: lcl_CP040530_1_prot_QMW85752_1_1261
   MetaNetX MNXR95138

6. D-alanine-D-alanine ligase (reversible), EC 6.3.2.4
   2 D-Alanine + ATP <=> ADP + D-Alanyl-D-alanine + H+ + Phosphate  (cytosol)
   Genes: lcl_CP040530_1_prot_QMW86084_1_1617
   Rhea 11224, 11225; KEGG R01150; MetaNetX MNXR95678

7. UDP-N-acetylmuramoyl-L-alanyl-D-glutamyl-meso-2,6-diaminopimeloyl-D-alanyl-D-alanine synthetase, EC 6.3.2.10
   D-Alanyl-D-alanine + ATP + UDP-N-acetylmuramoyl-L-alanyl-D-gamma-glutamyl-meso-2,6-diaminopimelate => ADP + H+ + Phosphate + UDP-N-acetylmuramoyl-L-alanyl-D-glutamyl-meso-2,6-diaminopimeloyl-D-alanyl-D-alanine  (cytosol)
   Genes: lcl_CP040530_1_prot_QMW86018_1_1548
   MetaNetX MNXR105094

8. Phospho-N-acetylmuramoyl-pentapeptide-transferase (meso-2,6-diaminopimelate), EC 2.7.8.13
   Undecaprenyl phosphate + UDP-N-acetylmuramoyl-L-alanyl-D-glutamyl-meso-2,6-diaminopimeloyl-D-alanyl-D-alanine => Undecaprenyl-diphospho-N-acetylmuramoyl-L-alanyl-D-glutamyl-meso-2,6-diaminopimeloyl-D-alanyl-D-alanine + UMP  (cytosol)
   Genes: lcl_CP040530_1_prot_QMW85839_1_1355
   MetaNetX MNXR102373

9. UDP-N-acetylglucosamine-N-acetylmuramyl-(pentapeptide)pyrophosphoryl-undecaprenol N-acetylglucosamine transferase, EC 2.4.1.227
   UDP-N-acetyl-D-glucosamine + Undecaprenyl-diphospho-N-acetylmuramoyl-L-alanyl-D-glutamyl-meso-2,6-diaminopimeloyl-D-alanyl-D-alanine => H+ + Undecaprenyl-diphospho-N-acetylmuramoyl-(N-acetylglucosamine)-L-ala-D-glu-meso-2,6-diaminopimeloyl-D-ala-D-ala + UDP  (cytosol)
   Genes: lcl_CP040530_1_prot_QMW85836_1_1352
   Rhea 31227, 31228; KEGG R05032, R06174; MetaNetX MNXR139325

10. Fatty-acid-CoA ligase (decanoate transport via vectoral Co-A coupling)
   ATP [cytosol] + Coenzyme A [cytosol] + Decanoate (n-C10:0) [periplasm] + H+ [periplasm] => AMP [cytosol] + Decanoyl-CoA (n-C10:0CoA) [cytosol] + H+ [cytosol] + Diphosphate [cytosol]
   Genes: lcl_CP040530_1_prot_QMW85222_1_672 or lcl_CP040530_1_prot_QMW87726_1_3408
   MetaNetX MNXR99142

11. Fatty-acid-CoA ligase (dodecanoate transport via vectoral Co-A coupling)
   ATP [cytosol] + Coenzyme A [cytosol] + Dodecanoate (n-C12:0) [periplasm] + H+ [periplasm] => AMP [cytosol] + Dodecanoyl-CoA (n-C12:0CoA) [cytosol] + H+ [cytosol] + Diphosphate [cytosol]
   Genes: lcl_CP040530_1_prot_QMW85222_1_672 or lcl_CP040530_1_prot_QMW87726_1_3408
   MetaNetX MNXR99144

12. Fatty-acid-CoA thioesterase (dodecanoate), EC 3.1.2.2
   Dodecanoyl-CoA (n-C12:0CoA) + H2O => Coenzyme A + Dodecanoate (n-C12:0) + H+  (cytosol)
   MetaNetX MNXR99128

13. Fatty-acid-CoA ligase (tetradecanoate transport via vectoral Co-A coupling)
   ATP [cytosol] + Coenzyme A [cytosol] + H+ [periplasm] + Tetradecanoate (n-C14:0) [periplasm] => AMP [cytosol] + H+ [cytosol] + Diphosphate [cytosol] + Tetradecanoyl-CoA (n-C14:0CoA) [cytosol]
   Genes: lcl_CP040530_1_prot_QMW85222_1_672 or lcl_CP040530_1_prot_QMW87726_1_3408
   MetaNetX MNXR99147

14. Fatty-acid-CoA ligase (tetradecenoate transport via vectoral Co-A coupling)
   ATP [cytosol] + Coenzyme A [cytosol] + H+ [periplasm] + Tetradecenoate (n-C14:1) [periplasm] => AMP [cytosol] + H+ [cytosol] + Diphosphate [cytosol] + Tetradecenoyl-CoA (n-C14:1CoA) [cytosol]
   Genes: lcl_CP040530_1_prot_QMW85222_1_672 or lcl_CP040530_1_prot_QMW87726_1_3408
   MetaNetX MNXR99149

15. Fatty-acid-CoA thioesterase (tetradecenoate)
   H2O + Tetradecenoyl-CoA (n-C14:1CoA) => Coenzyme A + H+ + Tetradecenoate (n-C14:1)  (cytosol)
   MetaNetX MNXR99130

16. Fatty-acid-CoA ligase (hexadecanoate transport via vectoral Co-A coupling)
   ATP [cytosol] + Coenzyme A [cytosol] + H+ [periplasm] + Hexadecanoate (n-C16:0) [periplasm] => AMP [cytosol] + H+ [cytosol] + Palmitoyl-CoA (n-C16:0CoA) [cytosol] + Diphosphate [cytosol]
   Genes: lcl_CP040530_1_prot_QMW85222_1_672 or lcl_CP040530_1_prot_QMW87726_1_3408
   Rhea 51716, 51717; MetaNetX MNXR99155

17. Fatty-acid-CoA thioesterase (hexadecanoate), EC 3.1.2.2, 3.1.2.22
   H2O + Palmitoyl-CoA (n-C16:0CoA) => Coenzyme A + H+ + Hexadecanoate (n-C16:0)  (cytosol)
   Rhea 16645, 16646; KEGG R01274; MetaNetX MNXR99131

18. Acyl-[acyl-carrier-protein] synthetase  (n-C16:0), EC 6.2.1.20
   Acyl carrier protein + ATP + Hexadecanoate (n-C16:0) => AMP + Palmitoyl-ACP (n-C16:0ACP) + Diphosphate  (cytosol)
   Genes: lcl_CP040530_1_prot_QMW85752_1_1261
   MetaNetX MNXR95142

19. Fatty-acid-CoA ligase (hexadecenoate transport via vectoral Co-A coupling)
   ATP [cytosol] + Coenzyme A [cytosol] + H+ [periplasm] + Hexadecenoate (n-C16:1) [periplasm] => AMP [cytosol] + H+ [cytosol] + Hexadecenoyl-CoA (n-C16:1CoA) [cytosol] + Diphosphate [cytosol]
   Genes: lcl_CP040530_1_prot_QMW85222_1_672 or lcl_CP040530_1_prot_QMW87726_1_3408
   MetaNetX MNXR99158

20. Fatty-acid-CoA ligase (octadecanoate transport via vectoral Co-A coupling)
   ATP [cytosol] + Coenzyme A [cytosol] + H+ [periplasm] + Octadecanoate (n-C18:0) [periplasm] => AMP [cytosol] + H+ [cytosol] + Diphosphate [cytosol] + Stearoyl-CoA (n-C18:0CoA) [cytosol]
   Genes: lcl_CP040530_1_prot_QMW85222_1_672 or lcl_CP040530_1_prot_QMW87726_1_3408
   Rhea 51720, 51721; MetaNetX MNXR99167

21. Fatty-acid-CoA thioesterase (octadecanoate), EC 3.1.2.2
   H2O + Stearoyl-CoA (n-C18:0CoA) => Coenzyme A + H+ + Octadecanoate (n-C18:0)  (cytosol)
   Rhea 30139, 30140; KEGG R08174; MetaNetX MNXR99133

22. Fatty-acid-CoA ligase (octadecenoate transport via vectoral Co-A coupling)
   ATP [cytosol] + Coenzyme A [cytosol] + H+ [periplasm] + Octadecenoate (n-C18:1) [periplasm] => AMP [cytosol] + H+ [cytosol] + Octadecenoyl-CoA (n-C18:1CoA) [cytosol] + Diphosphate [cytosol]
   Genes: lcl_CP040530_1_prot_QMW85222_1_672 or lcl_CP040530_1_prot_QMW87726_1_3408
   MetaNetX MNXR99173

23. Fatty-acid-CoA thioesterase (octadecenoate)
   H2O + Octadecenoyl-CoA (n-C18:1CoA) => Coenzyme A + H+ + Octadecenoate (n-C18:1)  (cytosol)
   MetaNetX MNXR99134

24. Acyl-[acyl-carrier-protein] synthetase  (n-C18:1)
   Acyl carrier protein + ATP + Octadecenoate (n-C18:1) => AMP + Cis-octadec-11-enoyl-[acyl-carrier protein] (n-C18:1) + Diphosphate  (cytosol)
   Genes: lcl_CP040530_1_prot_QMW85752_1_1261
   MetaNetX MNXR95144

25. Fatty-acid-CoA ligase (hexanoate transport via vectoral Co-A coupling)
   ATP [cytosol] + Coenzyme A [cytosol] + H+ [periplasm] + Hexanoate (n-C6:0) [periplasm] => AMP [cytosol] + H+ [cytosol] + Hexanoyl-CoA (n-C6:0CoA) [cytosol] + Diphosphate [cytosol]
   Genes: lcl_CP040530_1_prot_QMW85222_1_672 or lcl_CP040530_1_prot_QMW87726_1_3408
   MetaNetX MNXR99204

26. Fatty-acid-CoA ligase (octanoate transport via vectoral Co-A coupling)
   ATP [cytosol] + Coenzyme A [cytosol] + H+ [periplasm] + Octanoate (n-C8:0) [periplasm] => AMP [cytosol] + H+ [cytosol] + Octanoyl-CoA (n-C8:0CoA) [cytosol] + Diphosphate [cytosol]
   Genes: lcl_CP040530_1_prot_QMW85222_1_672 or lcl_CP040530_1_prot_QMW87726_1_3408
   Rhea 51824, 51825; MetaNetX MNXR99206

27. Glucosamine-1-phosphate N-acetyltransferase, EC 2.3.1.157, 2.3.1.4
   Acetyl-CoA + D-Glucosamine 1-phosphate => N-Acetyl-D-glucosamine 1-phosphate + Coenzyme A + H+  (cytosol)
   Genes: lcl_CP040530_1_prot_QMW89380_1_4379
   MetaNetX MNXR99841

28. UDP-N-acetylglucosamine diphosphorylase, EC 2.7.7.23
   N-Acetyl-D-glucosamine 1-phosphate + H+ + UTP => Diphosphate + UDP-N-acetyl-D-glucosamine  (cytosol)
   Genes: lcl_CP040530_1_prot_QMW89380_1_4379
   MetaNetX MNXR105033

29. UDP-N-acetylglucosamine 1-carboxyvinyltransferase, EC 2.5.1.7
   Phosphoenolpyruvate + UDP-N-acetyl-D-glucosamine => Phosphate + UDP-N-acetyl-3-O-(1-carboxyvinyl)-D-glucosamine  (cytosol)
   Genes: lcl_CP040530_1_prot_QMW88946_1_4759
   Rhea 18681, 18682; KEGG R00660; MetaNetX MNXR105032

30. UDP-N-acetylenolpyruvoylglucosamine reductase, EC 1.3.1.98
   H+ + Nicotinamide adenine dinucleotide phosphate - reduced + UDP-N-acetyl-3-O-(1-carboxyvinyl)-D-glucosamine => Nicotinamide adenine dinucleotide phosphate + UDP-N-acetylmuramate  (cytosol)
   Genes: lcl_CP040530_1_prot_QMW88361_1_4107
   Rhea 12248, 12249; KEGG R03192; MetaNetX MNXR141027

31. UDP-N-acetylmuramoyl-L-alanine synthetase, EC 6.3.2.8
   L-Alanine + ATP + UDP-N-acetylmuramate => ADP + H+ + Phosphate + UDP-N-acetylmuramoyl-L-alanine  (cytosol)
   Genes: lcl_CP040530_1_prot_QMW85835_1_1351
   Rhea 23372, 23373; KEGG R03193; MetaNetX MNXR141024

32. UDP-N-acetylmuramoyl-L-alanyl-D-glutamate synthetase, EC 6.3.2.9
   ATP + D-Glutamate + UDP-N-acetylmuramoyl-L-alanine => ADP + H+ + Phosphate + UDP-N-acetylmuramoyl-L-alanyl-D-glutamate  (cytosol)
   Genes: lcl_CP040530_1_prot_QMW85838_1_1354
   Rhea 16429, 16430; KEGG R02783; MetaNetX MNXR105038

33. UDP-N-acetylmuramoyl-L-alanyl-D-glutamyl-meso-2,6-diaminopimelate synthetase, EC 6.3.2.13
   Meso-2,6-Diaminoheptanedioate + ATP + UDP-N-acetylmuramoyl-L-alanyl-D-glutamate => ADP + H+ + Phosphate + UDP-N-acetylmuramoyl-L-alanyl-D-gamma-glutamyl-meso-2,6-diaminopimelate  (cytosol)
   Genes: lcl_CP040530_1_prot_QMW85840_1_1356
   MetaNetX MNXR105013

34. Glutamine-fructose-6-phosphate transaminase, EC 2.6.1.16
   D-Fructose 6-phosphate + L-Glutamine => D-Glucosamine 6-phosphate + L-Glutamate  (cytosol)
   Genes: lcl_CP040530_1_prot_QMW85975_1_1504 or lcl_CP040530_1_prot_QMW87599_1_3269
   MetaNetX MNXR100107

35. Phosphoglucosamine mutase, EC 5.4.2.10
   D-Glucosamine 1-phosphate <=> D-Glucosamine 6-phosphate  (cytosol)
   Rhea 23424, 23425; KEGG R02060; MetaNetX MNXR102526

36. Glutamate racemase, EC 5.1.1.3
   D-Glutamate <=> L-Glutamate  (cytosol)
   Genes: lcl_CP040530_1_prot_QMW86093_1_1626
   Rhea 12813, 12814; KEGG R00260; MetaNetX MNXR100288

37. Myo-inositol 1-phosphatase, EC 3.1.3.25
   H2O + 1D-myo-Inositol 1-phosphate => Myo-Inositol + Phosphate  (cytosol)
   Genes: lcl_CP040530_1_prot_QMW89122_1_691
   Rhea 27670, 27671; KEGG R01185; MetaNetX MNXR101570

38. Undecaprenyl-diphosphatase
   H2O + Undecaprenyl diphosphate => H+ + Phosphate + Undecaprenyl phosphate  (cytosol)
   Genes: lcl_CP040530_1_prot_QMW85616_1_1112 or lcl_CP040530_1_prot_QMW88807_1_4604
   Rhea 17069, 17070; MetaNetX MNXR105042

39. GDP-mannose phyrophosphatase, EC 3.6.1.-, 3.6.1.21
   GDP-D-mannose + H2O => GMP + 2 H+ + D-Mannose 1-phosphate  (cytosol)
   Rhea 27978, 27979; KEGG R00881; MetaNetX MNXR100092

40. Mannose-1-phosphate guanylyltransferase (GDP), EC 2.7.7.22
   GDP + H+ + D-Mannose 1-phosphate => GDP-D-mannose + Phosphate  (cytosol)
   Genes: lcl_CP040530_1_prot_QMW85221_1_671 or lcl_CP040530_1_prot_QMW87603_1_3273
   Rhea 12905, 12906; KEGG R00883; MetaNetX MNXR101376